Anaplerotic Reactions in an organism or community that the file does not name
Subsystem of SRR9220469.asm1 (Gibbons-Lab/2021_microbiome_course_data), a genome-scale metabolic model of an organism or community that the file does not name. It holds 3 reactions and 4 genes.
The model file names no subsystems; reactions are grouped by the subsystem or pathway that their identifiers have in BiGG, VMH, KEGG or MetaCyc, so a group may be only a fragment of its pathway.

reaction | equation | compartment | EC | gene rule | PMID
PPA: Inorganic diphosphatase | H2O + Diphosphate -> H+ + 2 Phosphate | cytosol | 3.6.1.1 | k141_1_207 or k141_1_390 or k141_9_67 | -
PPA2: Inorganic triphosphatase | H2O + Inorganic triphosphate -> H+ + Phosphate + Diphosphate | cytosol | 3.6.1.25 | k141_1_207 | -
PPC: Phosphoenolpyruvate carboxylase | CO2 + H2O + Phosphoenolpyruvate -> H+ + Oxaloacetate + Phosphate | cytosol | 4.1.1.31 | k141_7_39 | -